A KEGG organism pathway
Organism: Mogibacterium diversum (Prokaryotes > Bacteria > Clostridia > Mogibacterium)
Genes are placed on KEGG's reference pathway by orthology. The organism may not use every step.

## Reaction sequence 1
1. Glycine + Lipoylprotein <=> [Protein]-S8-aminomethyldihydrolipoyllysine + CO2 (R03425, EC 1.4.4.2). Catalysed by glycine cleavage system P protein (glycine dehydrogenase) subunit 1: C5Q96_07240; glycine cleavage system P protein (glycine dehydrogenase) subunit 2: C5Q96_07245.
2. [Protein]-S8-aminomethyldihydrolipoyllysine + Tetrahydrofolate <=> Dihydrolipoylprotein + 5,10-Methylenetetrahydrofolate + Ammonia (R04125, EC 2.1.2.10). Catalysed by glycine cleavage system T protein (aminomethyltransferase): gcvT (C5Q96_07230).
3. Dihydrolipoylprotein => Lipoylprotein. Dihydrolipoylprotein + NAD+ <=> Lipoylprotein + NADH + H+ (R03815, EC 1.8.1.4). Catalysed by dihydrolipoyl dehydrogenase: lpdA (C5Q96_07255).
4. From the substrate of step 2: Glycine + Tetrahydrofolate => Ammonia + 5,10-Methylenetetrahydrofolate. Glycine + Tetrahydrofolate + NAD+ <=> 5,10-Methylenetetrahydrofolate + Ammonia + CO2 + NADH + H+ (R01221, EC 1.4.1.27). Catalysed by glycine cleavage system P protein (glycine dehydrogenase) subunit 1: C5Q96_07240; glycine cleavage system P protein (glycine dehydrogenase) subunit 2: C5Q96_07245; dihydrolipoyl dehydrogenase: lpdA; glycine cleavage system T protein (aminomethyltransferase): gcvT; glycine cleavage system H protein: gcvH (C5Q96_07235).

## Reaction sequence 2
1. 3-Phospho-D-glycerate => 3-Phosphonooxypyruvate. 3-Phospho-D-glycerate + NAD+ <=> 3-Phosphonooxypyruvate + NADH + H+ (R01513, EC 1.1.1.95). Catalysed by D-3-phosphoglycerate dehydrogenase / 2-oxoglutarate reductase: C5Q96_04030.
2. 3-Phosphonooxypyruvate => O-Phospho-L-serine. O-Phospho-L-serine + 2-Oxoglutarate <=> 3-Phosphonooxypyruvate + L-Glutamate (R04173, EC 2.6.1.52). Catalysed by phosphoserine aminotransferase: C5Q96_04025.
3. O-Phospho-L-serine => L-Serine. O-Phospho-L-serine + H2O <=> L-Serine + Orthophosphate (R00582, EC 3.1.3.3). Catalysed by phosphoserine / homoserine phosphotransferase: C5Q96_05310.

## Reaction sequence 3
1. Oxaloacetate + Acetyl-CoA <=> Citrate. Citrate + CoA <=> Acetyl-CoA + H2O + Oxaloacetate (R00351, EC 2.3.3.3). Catalysed by citrate (Re)-synthase: C5Q96_07845.
2. Citrate => Isocitrate. Citrate <=> cis-Aconitate + H2O (R01325, EC 4.2.1.3). Catalysed by aconitate hydratase: C5Q96_07850. Then: Isocitrate <=> cis-Aconitate + H2O (R01900, EC 4.2.1.3). Catalysed by aconitate hydratase: C5Q96_07850. Alternatively: Citrate <=> Isocitrate (R01324, EC 4.2.1.3). Catalysed by aconitate hydratase: C5Q96_07850.
3. Isocitrate <=> 2-Oxoglutarate. Isocitrate + NAD+ <=> 2-Oxoglutarate + CO2 + NADH + H+ (R00709, EC 1.1.1.41). Catalysed by isocitrate dehydrogenase (NAD+): C5Q96_07855.

## Reaction sequence 4 (genes listed for only part of it)
1. Pyruvate + Thiamin diphosphate => 2-(alpha-Hydroxyethyl)thiamine diphosphate. Reaction R00014. No gene is listed for this step.
2. 2-(alpha-Hydroxyethyl)thiamine diphosphate + Enzyme N6-(lipoyl)lysine => [Dihydrolipoyllysine-residue acetyltransferase] S-acetyldihydrolipoyllysine + Thiamin diphosphate. Reaction R03270. No gene is listed for this step.
3. [Dihydrolipoyllysine-residue acetyltransferase] S-acetyldihydrolipoyllysine => Acetyl-CoA + Enzyme N6-(dihydrolipoyl)lysine. Reaction R02569. No gene is listed for this step.
* Alternative to steps 1-3: Pyruvate => Acetyl-CoA. Pyruvate + CoA + NAD+ <=> Acetyl-CoA + CO2 + NADH + H+ (R00209, EC 1.2.1.104). Catalysed by dihydrolipoyl dehydrogenase: lpdA. Alternatively: 2 Reduced ferredoxin + Acetyl-CoA + CO2 + 2 H+ <=> 2 Oxidized ferredoxin + Pyruvate + CoA (R01196, EC 1.2.7.1, 1.2.7.11). Catalysed by 2-oxoglutarate/2-oxoacid ferredoxin oxidoreductase subunit alpha: C5Q96_00995; 2-oxoglutarate/2-oxoacid ferredoxin oxidoreductase subunit beta: C5Q96_01000; pyruvate-ferredoxin/flavodoxin oxidoreductase: nifJ (C5Q96_02500). Alternatively: Pyruvate + CoA + Oxidized flavodoxin <=> Acetyl-CoA + CO2 + Reduced flavodoxin (R10866, EC 1.2.8.1). Catalysed by pyruvate-ferredoxin/flavodoxin oxidoreductase: nifJ.
4. Enzyme N6-(dihydrolipoyl)lysine => Enzyme N6-(lipoyl)lysine. Enzyme N6-(dihydrolipoyl)lysine + NAD+ <=> Enzyme N6-(lipoyl)lysine + NADH + H+ (R07618, EC 1.8.1.4). Catalysed by dihydrolipoyl dehydrogenase: lpdA.

## Reaction sequence 5
1. L-Serine => O-Acetyl-L-serine. L-Serine + Acetyl-CoA <=> O-Acetyl-L-serine + CoA (R00586, EC 2.3.1.30). Catalysed by serine O-acetyltransferase: C5Q96_01240.
2. O-Acetyl-L-serine + Hydrogen sulfide => L-Cysteine. O-Acetyl-L-serine + Hydrogen sulfide <=> L-Cysteine + Acetate (R00897, EC 2.5.1.47). Catalysed by cysteine synthase: cysK (C5Q96_00050).

## Reaction sequence 6 (genes listed for only part of it)
1. CO2 + D-Ribulose 1,5-bisphosphate => 3-Phospho-D-glycerate. Reaction R00024. No gene is listed for this step.
2. 3-Phospho-D-glycerate <=> 3-Phospho-D-glyceroyl phosphate. ATP + 3-Phospho-D-glycerate <=> ADP + 3-Phospho-D-glyceroyl phosphate (R01512, EC 2.7.2.3). Catalysed by phosphoglycerate kinase: pgk (C5Q96_03115).
3. 3-Phospho-D-glyceroyl phosphate <=> D-Glyceraldehyde 3-phosphate. D-Glyceraldehyde 3-phosphate + Orthophosphate + NAD+ <=> 3-Phospho-D-glyceroyl phosphate + NADH + H+ (R01061, EC 1.2.1.12). Catalysed by glyceraldehyde 3-phosphate dehydrogenase (phosphorylating): gap (C5Q96_03120), gap (C5Q96_04085).
4. D-Glyceraldehyde 3-phosphate <=> Glycerone phosphate (R01015, EC 5.3.1.1). Catalysed by triosephosphate isomerase (TIM): C5Q96_03110.
5. D-Glyceraldehyde 3-phosphate + Glycerone phosphate <=> D-Fructose 1,6-bisphosphate. D-Fructose 1,6-bisphosphate <=> Glycerone phosphate + D-Glyceraldehyde 3-phosphate (R01068, EC 4.1.2.13). Catalysed by fructose-bisphosphate aldolase, class II: C5Q96_00905, fba (C5Q96_01220).
6. D-Fructose 1,6-bisphosphate => D-Fructose 6-phosphate. Reaction R00762. No gene is listed for this step.
7. D-Fructose 6-phosphate + D-Glyceraldehyde 3-phosphate <=> D-Erythrose 4-phosphate + D-Xylulose 5-phosphate (R01067, EC 2.2.1.1). Catalysed by transketolase: C5Q96_00485, C5Q96_00490.
8. D-Erythrose 4-phosphate + Glycerone phosphate => Sedoheptulose 1,7-bisphosphate. Sedoheptulose 1,7-bisphosphate <=> Glycerone phosphate + D-Erythrose 4-phosphate (R01829, EC 4.1.2.13). Catalysed by fructose-bisphosphate aldolase, class II: C5Q96_00905, fba.
9. From the product of step 7: D-Erythrose 4-phosphate + D-Fructose 6-phosphate <=> Sedoheptulose 7-phosphate + D-Glyceraldehyde 3-phosphate. Reaction R08575. No gene is listed for this step.
10. From the product of step 8: Sedoheptulose 1,7-bisphosphate => Sedoheptulose 7-phosphate. Reaction R01845. No gene is listed for this step.
11. Sedoheptulose 7-phosphate + D-Glyceraldehyde 3-phosphate <=> D-Ribose 5-phosphate + D-Xylulose 5-phosphate (R01641, EC 2.2.1.1). Catalysed by transketolase: C5Q96_00485, C5Q96_00490.
12. D-Ribose 5-phosphate <=> D-Ribulose 5-phosphate (R01056, EC 5.3.1.6). Catalysed by ribose 5-phosphate isomerase B: rpiB (C5Q96_07315).
13. From the product of step 11: D-Xylulose 5-phosphate <=> D-Ribulose 5-phosphate. D-Ribulose 5-phosphate <=> D-Xylulose 5-phosphate (R01529, EC 5.1.3.1). Catalysed by ribulose-phosphate 3-epimerase: C5Q96_02870.
14. D-Ribulose 5-phosphate => D-Ribulose 1,5-bisphosphate. Reaction R01523. No gene is listed for this step.

## Reaction sequence 7 (genes listed for only part of it)
1. alpha-D-Glucose => alpha-D-Glucose 6-phosphate. Reaction R01786 or R02189 or R09085. No gene is listed for this step.
2. alpha-D-Glucose 6-phosphate <=> D-Fructose 6-phosphate. Reaction R13199. No gene is listed for this step.
3. D-Fructose 6-phosphate => D-Fructose 1,6-bisphosphate. Reaction R00756 or R05805. No gene is listed for this step.
4. D-Fructose 1,6-bisphosphate <=> Glycerone phosphate + D-Glyceraldehyde 3-phosphate. Reaction R01068 (C5Q96_00905, fba), as in step 5 of reaction sequence 6.
5. Glycerone phosphate <=> D-Glyceraldehyde 3-phosphate. Reaction R01015 (C5Q96_03110), as in step 4 of reaction sequence 6.
6. D-Glyceraldehyde 3-phosphate <=> 3-Phospho-D-glyceroyl phosphate. Reaction R01061 (gap), as in step 3 of reaction sequence 6.
7. 3-Phospho-D-glyceroyl phosphate <=> 3-Phospho-D-glycerate. Reaction R01512 (pgk), as in step 2 of reaction sequence 6.
8. 3-Phospho-D-glycerate <=> 2-Phospho-D-glycerate. 2-Phospho-D-glycerate <=> 3-Phospho-D-glycerate (R01518, EC 5.4.2.12). Catalysed by 2,3-bisphosphoglycerate-independent phosphoglycerate mutase: C5Q96_08485.
9. 2-Phospho-D-glycerate <=> Phosphoenolpyruvate. 2-Phospho-D-glycerate <=> Phosphoenolpyruvate + H2O (R00658, EC 4.2.1.11). Catalysed by enolase 1/2/3: C5Q96_03105.
10. Phosphoenolpyruvate => Pyruvate. Reaction R00200. No gene is listed for this step.

## Further reactions
* Acetyl-CoA => Malonyl-CoA. ATP + Acetyl-CoA + HCO3- <=> ADP + Orthophosphate + Malonyl-CoA (R00742, EC 6.4.1.2). Catalysed by acetyl-CoA carboxylase, biotin carboxylase subunit: C5Q96_01020; acetyl-CoA carboxylase carboxyl transferase subunit alpha: C5Q96_01030; acetyl-CoA carboxylase carboxyl transferase subunit beta: accD (C5Q96_01025); acetyl-CoA carboxylase biotin carboxyl carrier protein: accB (C5Q96_01015).
* Fumarate <=> (S)-Malate. (S)-Malate <=> Fumarate + H2O (R01082, EC 4.2.1.2). Catalysed by fumarate hydratase, class II: fumC (C5Q96_05870).
* Pyruvate => Phosphoenolpyruvate. ATP + Pyruvate + Orthophosphate <=> AMP + Phosphoenolpyruvate + Diphosphate (R00206, EC 2.7.9.1). Catalysed by pyruvate, orthophosphate dikinase: C5Q96_03580.
* Succinyl-CoA <=> 2-Oxoglutarate. 2 Reduced ferredoxin + Succinyl-CoA + CO2 + 2 H+ <=> 2 Oxidized ferredoxin + 2-Oxoglutarate + CoA (R01197, EC 1.2.7.11, 1.2.7.3). Catalysed by 2-oxoglutarate/2-oxoacid ferredoxin oxidoreductase subunit alpha: C5Q96_00995; 2-oxoglutarate/2-oxoacid ferredoxin oxidoreductase subunit beta: C5Q96_01000; 2-oxoglutarate ferredoxin oxidoreductase subunit delta: C5Q96_00990; 2-oxoglutarate ferredoxin oxidoreductase subunit gamma: C5Q96_01005.
* Glycine => L-Serine. 5,10-Methylenetetrahydrofolate + Glycine + H2O <=> Tetrahydrofolate + L-Serine (R00945, EC 2.1.2.1). Catalysed by glycine hydroxymethyltransferase: glyA (C5Q96_03910).
* Formate + Tetrahydrofolate => 10-Formyltetrahydrofolate. Tetrahydrofolate + Formate + ATP <=> ADP + Orthophosphate + 10-Formyltetrahydrofolate (R00943, EC 6.3.4.3). Catalysed by formate--tetrahydrofolate ligase: C5Q96_01320.
* 10-Formyltetrahydrofolate => 5,10-Methenyltetrahydrofolate. 5,10-Methenyltetrahydrofolate + H2O <=> 10-Formyltetrahydrofolate + H+ (R01655, EC 3.5.4.9). Catalysed by methylenetetrahydrofolate dehydrogenase (NADP+) / methenyltetrahydrofolate cyclohydrolase: C5Q96_03930; methenyltetrahydrofolate cyclohydrolase: C5Q96_07620.
* 5,10-Methenyltetrahydrofolate => 5,10-Methylenetetrahydrofolate. 5,10-Methylenetetrahydrofolate + NADP+ <=> 5,10-Methenyltetrahydrofolate + NADPH (R01220, EC 1.5.1.5). Catalysed by methylenetetrahydrofolate dehydrogenase (NADP+) / methenyltetrahydrofolate cyclohydrolase: C5Q96_03930.
* D-Ribose 5-phosphate <=> 5-Phospho-alpha-D-ribose 1-diphosphate. ATP + D-Ribose 5-phosphate <=> AMP + 5-Phospho-alpha-D-ribose 1-diphosphate (R01049, EC 2.7.6.1). Catalysed by ribose-phosphate pyrophosphokinase: C5Q96_01780, C5Q96_02130.
* 2-Oxoglutarate => Succinyl-CoA. 2-Oxoglutarate + CoA + NAD+ <=> Succinyl-CoA + CO2 + NADH + H+ (R08549, EC 1.2.1.105). Catalysed by dihydrolipoyl dehydrogenase: lpdA.
* Ammonia => Carbamoyl phosphate. ATP + Ammonia + HCO3- <=> ADP + Carbamoyl phosphate + H2O (R00150, EC 2.7.2.2). Catalysed by carbamate kinase: arcC (C5Q96_03690).

This pathway is Carbon metabolism - Mogibacterium diversum.
KEGG pathway mdv01200
Class: Pathway map

## Modules complete in this genome
* Serine biosynthesis, glycerate-3P => serine (M00020)
* Cysteine biosynthesis, serine => cysteine (M00021)
* Citrate cycle, first carbon oxidation, oxaloacetate => 2-oxoglutarate (M00010)
* PRPP biosynthesis, ribose-5P => PRPP (M00005)
* Glycine cleavage system (M00621)
* Pyruvate oxidation, pyruvate => acetyl-CoA (M00307)
